One subsystem of AGORA2 Klebsiella pneumoniae KCTC 2242, a genome-scale metabolic model of Klebsiella pneumoniae KCTC 2242, version 2.01: 8 reactions and 16 genes.
Reactions are grouped by the subsystem they have in other AGORA2 strains.

1. alpha-L-fucoside fucohydrolase
   alpha-L-Fucoside + H2O <-> L-fucose + alcohol  (cytoplasm)
   Genes: WP_004177405.1

2. CMP-N-acetylneuraminate:alpha-N-acetylneuraminyl-2,3-beta-D-galactoside alpha-2,8-N-acetylneuraminyltransferase
   CMP-N-acetyl-beta-neuraminate(2-) + alpha-N-acetylneuraminosyl-(2->3)-beta-D-galactosyl-(1->4)-beta-D-glucosylceramide(1-) <-> CMP + GD3 + H+  (cytoplasm)
   Genes: KPN2242_RS04525 or WP_004144656.1

3. CMP-N-acetylneuraminate:alpha-N-acetylneuraminyl-2,3-beta-D-galactoside alpha-2,8-N-acetylneuraminyltransferase
   alpha-N-Acetylneuraminyl-2,3-beta-D-galactosyl-R + CMP-N-acetyl-beta-neuraminate(2-) <-> alpha-N-Acetylneuraminyl-2,8-alpha-N-acetylneuraminyl-2,3-beta-D- galactosyl-R + CMP + H+  (cytoplasm)
   Genes: KPN2242_RS04525 or WP_004144656.1

4. Acylneuraminyl hydrolase
   N-acetylneuraminate + GT1b <-> GQ1 + H2O  (cytoplasm)
   Genes: KPN2242_RS13260 or WP_004174521.1 or KPN2242_RS20080 or KPN2242_RS19170 or WP_004899493.1

5. Acylneuraminyl hydrolase
   N-acetylneuraminate + D-galactosyl-N-acylsphingosine + H+ <-> N-Acetylneuraminyl-Galactosylceramide + H2O  (cytoplasm)
   Genes: KPN2242_RS19170 or WP_004899493.1 or WP_004174521.1 or KPN2242_RS20080 or KPN2242_RS13260

6. beta-L-galactose-1-phosphate phosphohydrolase
   D-galactopyranose 1-phosphate + H2O <-> L-Galactose + phosphate  (cytoplasm)
   Genes: WP_002911505.1

7. D-Galactosyl-N-acetyl-D-galactosaminyl-(N-acetylneuraminyl)-D- galactosyl-D-glucosylceramide galactohydrolase
   ganglioside GM1 + H2O <-> N-Acetyl-D-galactosaminyl-1,4-beta-N-acetylneuraminyl-2,3-alpha-D- galactosyl-1,4-beta-D-glucosylceramide + D-Galactose  (cytoplasm)
   Genes: KPN2242_RS04820 or KPN2242_RS11400 or KPN2242_RS01190 or WP_004222103.1 or WP_004223054.1

8. UDP-alpha-D-galactose:D-galactosyl-(1->4)-beta-D-glucosyl-R 3-beta-galactosyltransferase
   D-Galactosyl-1,4-beta-D-glucosyl-R + UDP-D-galactose(2-) <-> D-Galactosyl-1,3-beta-D-galactosyl-1,4-beta-D-glucosyl-R + H+ + UDP  (cytoplasm)
   Genes: WP_002889374.1 or KPN2242_RS03630

Subsystem: N-glycan degradation